One subsystem of AGORA 1.03 Megasphaera elsdenii DSM 20460, a genome-scale metabolic model of Megasphaera elsdenii DSM 20460: 13 reactions and 8 genes.

1. Dihydropyrimidinase (5, 6-Dihydrouracil), EC 3.5.2.2
   5,6-dihydrouracil + Water → N-carbamoyl-beta-alaninate + proton  (cytosol)
   Genes: g.28311.CDS.1337

2. Dihydropyrimidinase (Dihydrothymine), EC 3.5.2.2
   5,6-dihydrothymine + Water → 3-Ureidoisobutyrate + proton  (cytosol)
   Genes: g.28311.CDS.1337

3. DUTP Diphosphatase, EC 3.6.1.-, 3.6.1.23, 3.6.1.9
   dUTP + Water → dUMP + proton + Diphosphate  (cytosol)
   Genes: g.28311.CDS.869 or g.28311.CDS.267

4. 5-Nucleotidase (dUMP), EC 3.1.3.5, 3.1.3.89
   dUMP + Water → Deoxyuridine + hydrogenphosphate  (cytosol)
   Genes: g.28311.CDS.2075 or g.28311.CDS.553

5. 5-Nucleotidase (dCMP), EC 3.1.3.5, 3.1.3.89
   dCMP + Water → Deoxycytidine + hydrogenphosphate  (cytosol)
   Genes: g.28311.CDS.2075

6. Deoxycytidine Deaminase, EC 3.5.4.5
   Deoxycytidine + Water + proton → Deoxyuridine + Ammonium  (cytosol)
   Genes: g.28311.CDS.289

7. 5-Nucleotidase (CMP), EC 3.1.3.5, 3.1.3.91
   CMP + Water → Cytidine + hydrogenphosphate  (cytosol)
   Genes: g.28311.CDS.2075

8. Cytidine Deaminase, EC 3.5.4.5
   Cytidine + Water + proton → Ammonium + Uridine  (cytosol)
   Genes: g.28311.CDS.289

9. Pyrimidine-Nucleoside Phosphorylase (Uracil), EC 2.4.2.2, 2.4.2.3
   hydrogenphosphate + Uridine ⇌ alpha-D-Ribose 1-phosphate + uracil  (cytosol)
   Genes: g.28311.CDS.292

10. pyrimidine nucleoside phosphorylase cytosine
   cytosine + alpha-D-Ribose 1-phosphate ⇌ Cytidine + hydrogenphosphate  (cytosol)
   Genes: g.28311.CDS.292

11. 5-Nucleotidase (dTMP), EC 3.1.3.35, 3.1.3.5, 3.1.3.89
   dTMP + Water → hydrogenphosphate + Thymidine  (cytosol)
   Genes: g.28311.CDS.2075

12. P1,P4-Bis(5-nucleosyl)-tetraphosphate nucleotidohydrolase
   Water + P1,P4-Bis(5-uridyl) tetraphosphate; UppppU ⇌ 2 proton + UMP + UTP  (cytosol)
   Genes: g.28311.CDS.1729

13. 5-Nucleotidase (UMP), EC 3.1.3.5
   Water + UMP → hydrogenphosphate + Uridine  (cytosol)
   Genes: g.28311.CDS.2075

Genes: g.28311.CDS.289, g.28311.CDS.1337, g.28311.CDS.869, g.28311.CDS.267, g.28311.CDS.2075, g.28311.CDS.553, g.28311.CDS.292, g.28311.CDS.1729

Subsystem: Pyrimidine catabolism